One subsystem of AGORA2 Bacillus cereus W, a genome-scale metabolic model of Bacillus cereus W, version 2.01: 3 reactions and 1 gene.

1. 3-fluorocyclohexadiene-cis,cis-1,2-diol-1-carboxylate:NAD+oxidoreductase (decarboxylating)
   3-Fluorocyclohexadiene-cis,cis-1,2-diol-1-carboxylate + Nicotinamide adenine dinucleotide → 3-Fluorocatechol + Carbon dioxide + Nicotinamide adenine dinucleotide - reduced  (cytosol)
   Genes: WP_001100501.1

2. 4-fluorocyclohexadiene-cis,cis-1,2-diol-1-carboxylate:NAD+oxidoreductase (decarboxylating)
   4-Fluorocyclohexadiene-cis,cis-1,2-diol-1-carboxylate + Nicotinamide adenine dinucleotide ⇌ 4-Fluorocatechol + Carbon dioxide + Nicotinamide adenine dinucleotide - reduced  (cytosol)
   Genes: WP_001100501.1

3. 5-Fluorocyclohexadiene-cis,cis-1,2-diol-1-carboxylate:NAD+oxidoreductase (decarboxylating)
   5-Fluorocyclohexadiene-cis,cis-1,2-diol-1-carboxylate + Nicotinamide adenine dinucleotide ⇌ 4-Fluorocatechol + Carbon dioxide + Nicotinamide adenine dinucleotide - reduced  (cytosol)
   Genes: WP_001100501.1

Subsystem: Fluorobenzoate degradation